Peptidoglycan biosynthesis in an organism or community that the file does not name
Subsystem of Model Exported from COBRA Toolbox (gibbslab/GSMs), a genome-scale metabolic model of an organism or community that the file does not name. It holds 4 reactions and 2 genes.
The model file names no subsystems; reactions are grouped by the subsystem or pathway that their identifiers have in BiGG, VMH, KEGG or MetaCyc, so a group may be only a fragment of its pathway.

- UDPMurAc(oyl_L_Ala_D_gamma_Glu_L_Lys_D_Ala_D_Ala) + di_trans,poly_cis_Undecaprenyl phosphate <=> UMP + MurAc(oyl_L_Ala_D_gamma_Glu_L_Lys_D_Ala_D_Ala)_diphospho_undecaprenol in the cytosol. UDPMurAc(oyl-L-Ala-D-gamma-Glu-L-Lys-D-Ala-D-Ala):undecaprenyl-, encoded by 102581883.
- UDP_N_acetyl_D_glucosamine + MurAc(oyl_L_Ala_D_gamma_Glu_L_Lys_D_Ala_D_Ala)_diphospho_undecaprenol <=> UDP + Undecaprenyl_diphospho_N_acetylmuramoyl_(N_acetylglucosamine)_L_alanyl_gamma_D_glutamyl_L_lysyl_D_alanyl_D_alanine in the cytosol. UDP-N-acetylglucosamine-N-acetylmuramyl-(pentapeptide)pyrophosphoryl-undecaprenol N-acetylglucosamine transferase, encoded by 102602557.
- di_trans,poly_cis_Undecaprenyl phosphate + UDP_N_acetylmuramoyl_L_alanyl_D_glutamyl_6_carboxy_L_lysyl_D_alanyl_D_alanine => UMP + Undecaprenyl_diphospho_N_acetylmuramoyl_L_alanyl_D_glutamyl_meso_2,6_diaminopimeloyl_D_alanyl_D_alanine in the cytosol. UDPMurAc(oyl-L-Ala-D-gamma-Glu-L-Lys-D-Ala-D-Ala):undecaprenyl-, encoded by 102581883.
- UDP_N_acetyl_D_glucosamine + Undecaprenyl_diphospho_N_acetylmuramoyl_L_alanyl_D_glutamyl_meso_2,6_diaminopimeloyl_D_alanyl_D_alanine => UDP + Undecaprenyl_diphospho_N_acetylmuramoyl_(N_acetylglucosamine)_L_alanyl_D_glutamyl_meso_2,6_diaminopimeloyl_D_alanyl_D_alanine in the cytosol. UDP-N-acetylglucosamine-N-acetylmuramyl-(pentapeptide)pyrophosphoryl-undecaprenol N-acetylglucosamine transferase, encoded by 102602557.